Valine, leucine, and isoleucine metabolism in an organism or community that the file does not name
Subsystem of SRR9205746.asm1 (Gibbons-Lab/2021_microbiome_course_data), a genome-scale metabolic model of an organism or community that the file does not name. It holds 22 reactions and 19 genes.
The model file names no subsystems; reactions are grouped by the subsystem or pathway that their identifiers have in BiGG, VMH, KEGG or MetaCyc, so a group may be only a fragment of its pathway.

- (S)-3-Hydroxyisobutyryl-CoA + H2O => 3-Hydroxy-2-methylpropanoate + CoA + H+ in the cytosol. 3-hydroxyisobutyryl-CoA hydrolase (EC 3.1.2.4), no gene assigned.
- 3-Hydroxy-2-methylpropanoate + NAD+ => H+ + (S)-Methylmalonate semialdehyde + NADH in the cytosol. 3-hydroxyisobutyrate dehydrogenase (EC 1.1.1.35), no gene assigned.
- L-Alanine + (S)-Methylmalonate semialdehyde <=> L-3-Amino-isobutanoate + Pyruvate in the cytosol. L 3 aminoisobutyrate transaminase, encoded by k141_216_52.
- 2-Oxobutanoate + H+ + Pyruvate => (S)-2-Aceto-2-hydroxybutanoate + CO2 in the cytosol. 2-aceto-2-hydroxybutanoate synthase (EC 2.2.1.6), encoded by k141_165_22 or k141_253_175 or (k141_165_22 and k141_195_115) or (k141_195_115 and k141_253_175).
- (S)-2-Aceto-2-hydroxybutanoate + H+ + NADPH <=> (R)-2,3-Dihydroxy-3-methylpentanoate + NADP+ in the cytosol. Ketol-acid reductoisomerase (2-Acetolactate) (EC 1.1.1.86), encoded by k141_165_26.
- (R)-2,3-Dihydroxy-3-methylpentanoate => (S)-3-Methyl-2-oxopentanoate + H2O in the cytosol. Dihydroxy-acid dehydratase (2,3-dihydroxy-3-methylpentanoate) (EC 4.2.1.9), encoded by k141_165_21.
- 2-Oxoglutarate + L-Isoleucine <=> (S)-3-Methyl-2-oxopentanoate + L-Glutamate in the cytosol. Isoleucine transaminase (EC 2.6.1.42), encoded by k141_308_130.
- 2-Oxoglutarate + L-Leucine <=> 4-Methyl-2-oxopentanoate + L-Glutamate in the cytosol. Leucine transaminase (EC 2.6.1.42, 2.6.1.6, 2.6.1.67), encoded by k141_308_130.
- 2-Oxoglutarate + L-Valine <=> 3-Methyl-2-oxobutanoate + L-Glutamate in the cytosol. Valine transaminase (EC 2.6.1.42, 2.6.1.6), encoded by k141_253_84 or k141_308_130.
- 3-Methyl-2-oxobutanoate + Acetyl-CoA + H2O => 3-Carboxy-3-hydroxy-4-methylpentanoate + CoA + H+ in the cytosol. 2-isopropylmalate synthase (EC 2.3.3.13), encoded by k141_253_225 or k141_253_229.
- 2-Isopropylmaleate + H2O <=> 3-Carboxy-3-hydroxy-4-methylpentanoate in the cytosol. 2-isopropylmalate hydratase (EC 4.2.1.33), encoded by k141_253_226 or k141_253_228 or (k141_253_226 and k141_253_228).
- H+ + 2 Pyruvate => (S)-2-Acetolactate + CO2 in the cytosol. Acetolactate synthase (EC 2.2.1.6), encoded by k141_165_22 or k141_253_175 or (k141_165_22 and k141_195_115) or (k141_195_115 and k141_253_175).
- (R)-2,3-Dihydroxy-3-methylbutanoate + NADP+ <=> (S)-2-Acetolactate + H+ + NADPH in the cytosol. Ketol-acid reductoisomerase (2,3-dihydroxy-3-methylbutanoate) (EC 1.1.1.383, 1.1.1.86), encoded by k141_165_26.
- 2 Isobutyryl-CoA + O2 => 2 2-Methylprop-2-enoyl-CoA + 2 H2O in the cytosol. Acyl CoA dehydrogenase  isobutyryl CoA (EC 1.3.99.2), encoded by k141_253_161.
- (R)-2,3-Dihydroxy-3-methylbutanoate => 3-Methyl-2-oxobutanoate + H2O in the cytosol. Dihydroxy-acid dehydratase (2,3-dihydroxy-3-methylbutanoate) (EC 4.2.1.9), encoded by k141_165_21.
- 2 methylbutyraldehyde + NADH <=> H+ + Isobutanol + NAD+ in the cytosol. IBHH, encoded by k141_93_3.
- 3-Carboxy-2-hydroxy-4-methylpentanoate + NAD+ => 3-Carboxy-4-methyl-2-oxopentanoate + H+ + NADH in the cytosol. 3-isopropylmalate dehydrogenase (EC 1.1.1.85), encoded by k141_165_30 or k141_253_224.
- 3-Carboxy-4-methyl-2-oxopentanoate + H+ => 4-Methyl-2-oxopentanoate + CO2 in the cytosol. 2-Oxo-4-methyl-3-carboxypentanoate decarboxylation (EC 1.1.1.85), encoded by k141_165_30 or k141_253_224 (can also be spontaneous).
- 3-Carboxy-2-hydroxy-4-methylpentanoate <=> 2-Isopropylmaleate + H2O in the cytosol. 3-isopropylmalate dehydratase (EC 4.2.1.33), encoded by k141_253_226 or k141_253_228 or (k141_253_226 and k141_253_228).
- 3-Methylbutanoic acid + ATP + CoA => AMP + Isovaleryl-CoA + Diphosphate in the cytosol. Isovaleryl CoA synthetase, encoded by k141_236_10.
- L-Threonine => 2-Oxobutanoate + Ammonium in the cytosol. L-threonine deaminase (EC 4.3.1.19), encoded by k141_165_22 or k141_184_11 or k141_195_78.
- 2-Oxobutanoate + Hydroxy ethyl Thiamin diphosphate => (S)-2-Aceto-2-hydroxybutanoate + Thiamine diphosphate in the cytosol. Isoleucine biosynthesi step i, encoded by k141_165_22.